A KEGG organism pathway
Organism: Clostridium botulinum B Eklund 17B (NRP) (Prokaryotes > Bacteria > Clostridia > Clostridium)
Projected from a reference pathway through KEGG orthologs, so not all of it need apply to this organism.

Reaction sequence 1
1) alpha-D-Glucose => alpha-D-Glucose 6-phosphate. ATP + alpha-D-Glucose <=> ADP + alpha-D-Glucose 6-phosphate (R01786, EC 2.7.1.2). Catalysed by glucokinase: CLL_A2056, CLL_A3397.
2) alpha-D-Glucose 6-phosphate <=> D-Fructose 6-phosphate (R13199, EC 5.3.1.9). Catalysed by glucose-6-phosphate isomerase: pgi (CLL_A0403).
3) D-Fructose 6-phosphate => D-Fructose 1,6-bisphosphate. ATP + D-Fructose 6-phosphate <=> ADP + D-Fructose 1,6-bisphosphate (R00756, EC 2.7.1.11). Catalysed by 6-phosphofructokinase 1: pfkA (CLL_A3337); ATP-dependent phosphofructokinase / diphosphate-dependent phosphofructokinase: CLL_A0769.
4) D-Fructose 1,6-bisphosphate <=> Glycerone phosphate + D-Glyceraldehyde 3-phosphate (R01068, EC 4.1.2.13). Catalysed by fructose-bisphosphate aldolase, class II: CLL_A1301, fba (CLL_A3113).
5) Glycerone phosphate <=> D-Glyceraldehyde 3-phosphate. D-Glyceraldehyde 3-phosphate <=> Glycerone phosphate (R01015, EC 5.3.1.1). Catalysed by triosephosphate isomerase (TIM): tpiA (CLL_A3064).
6) D-Glyceraldehyde 3-phosphate <=> 3-Phospho-D-glyceroyl phosphate. D-Glyceraldehyde 3-phosphate + Orthophosphate + NAD+ <=> 3-Phospho-D-glyceroyl phosphate + NADH + H+ (R01061, EC 1.2.1.12). Catalysed by glyceraldehyde 3-phosphate dehydrogenase (phosphorylating): gap (CLL_A3066).
7) 3-Phospho-D-glyceroyl phosphate <=> 3-Phospho-D-glycerate. ATP + 3-Phospho-D-glycerate <=> ADP + 3-Phospho-D-glyceroyl phosphate (R01512, EC 2.7.2.3). Catalysed by phosphoglycerate kinase: pgk (CLL_A3065).
8) 3-Phospho-D-glycerate <=> 2-Phospho-D-glycerate. 2-Phospho-D-glycerate <=> 3-Phospho-D-glycerate (R01518, EC 5.4.2.12). Catalysed by 2,3-bisphosphoglycerate-independent phosphoglycerate mutase: gpmI (CLL_A3058).
9) 2-Phospho-D-glycerate <=> Phosphoenolpyruvate. 2-Phospho-D-glycerate <=> Phosphoenolpyruvate + H2O (R00658, EC 4.2.1.11). Catalysed by enolase 1/2/3: eno (CLL_A3055).
10) Phosphoenolpyruvate => Pyruvate. ATP + Pyruvate <=> ADP + Phosphoenolpyruvate (R00200, EC 2.7.1.40). Catalysed by pyruvate kinase: pyk (CLL_A0557), CLL_A2841, pyk (CLL_A3336).

Reaction sequence 2
1) D-Fructose 6-phosphate + D-Glyceraldehyde 3-phosphate <=> D-Erythrose 4-phosphate + D-Xylulose 5-phosphate (R01067, EC 2.2.1.1). Catalysed by transketolase: CLL_A1583, CLL_A3355, CLL_A3356, CLL_A3528, CLL_A3529.
2) D-Erythrose 4-phosphate + D-Fructose 6-phosphate <=> Sedoheptulose 7-phosphate + D-Glyceraldehyde 3-phosphate. Sedoheptulose 7-phosphate + D-Glyceraldehyde 3-phosphate <=> D-Erythrose 4-phosphate + D-Fructose 6-phosphate (R08575, EC 2.2.1.2). Catalysed by transaldolase: CLL_A1586.
3) Sedoheptulose 7-phosphate + D-Glyceraldehyde 3-phosphate <=> D-Ribose 5-phosphate + D-Xylulose 5-phosphate (R01641, EC 2.2.1.1). Catalysed by transketolase: CLL_A1583, CLL_A3355, CLL_A3356, CLL_A3528, CLL_A3529.
4) D-Xylulose 5-phosphate <=> D-Ribulose 5-phosphate. D-Ribulose 5-phosphate <=> D-Xylulose 5-phosphate (R01529, EC 5.1.3.1). Catalysed by ribulose-phosphate 3-epimerase: rpe (CLL_A1223).
5) D-Ribulose 5-phosphate <=> D-Ribose 5-phosphate. D-Ribose 5-phosphate <=> D-Ribulose 5-phosphate (R01056, EC 5.3.1.6). Catalysed by ribose 5-phosphate isomerase B: rpiB (CLL_A0486).

Reaction sequence 3 (genes listed for only part of it)
1) Pyruvate + Thiamin diphosphate => 2-(alpha-Hydroxyethyl)thiamine diphosphate. Reaction R00014. No gene is listed for this step.
2) 2-(alpha-Hydroxyethyl)thiamine diphosphate + Enzyme N6-(lipoyl)lysine => [Dihydrolipoyllysine-residue acetyltransferase] S-acetyldihydrolipoyllysine + Thiamin diphosphate. Reaction R03270. No gene is listed for this step.
3) [Dihydrolipoyllysine-residue acetyltransferase] S-acetyldihydrolipoyllysine => Acetyl-CoA + Enzyme N6-(dihydrolipoyl)lysine. Reaction R02569. No gene is listed for this step.
  Alternative to steps 1-3: Pyruvate => Acetyl-CoA. Pyruvate + CoA + NAD+ <=> Acetyl-CoA + CO2 + NADH + H+ (R00209, EC 1.2.1.104). Catalysed by dihydrolipoyl dehydrogenase: lpdA (CLL_A3389). Alternatively: 2 Reduced ferredoxin + Acetyl-CoA + CO2 + 2 H+ <=> 2 Oxidized ferredoxin + Pyruvate + CoA (R01196, EC 1.2.7.1). Catalysed by pyruvate-ferredoxin/flavodoxin oxidoreductase: nifJ (CLL_A0790), nifJ (CLL_A2353). Alternatively: Pyruvate + CoA + Oxidized flavodoxin <=> Acetyl-CoA + CO2 + Reduced flavodoxin (R10866, EC 1.2.8.1). Catalysed by pyruvate-ferredoxin/flavodoxin oxidoreductase: nifJ.
4) Enzyme N6-(dihydrolipoyl)lysine => Enzyme N6-(lipoyl)lysine. Enzyme N6-(dihydrolipoyl)lysine + NAD+ <=> Enzyme N6-(lipoyl)lysine + NADH + H+ (R07618, EC 1.8.1.4). Catalysed by dihydrolipoyl dehydrogenase: lpdA.

Reaction sequence 4
1) L-Serine => O-Acetyl-L-serine. L-Serine + Acetyl-CoA <=> O-Acetyl-L-serine + CoA (R00586, EC 2.3.1.30). Catalysed by serine O-acetyltransferase: cysE (CLL_A3079).
2) O-Acetyl-L-serine + Hydrogen sulfide => L-Cysteine. O-Acetyl-L-serine + Hydrogen sulfide <=> L-Cysteine + Acetate (R00897, EC 2.5.1.47). Catalysed by cysteine synthase: CLL_A1571, cysK (CLL_A3080), CLL_A3318.

Reaction sequence 5
1) Acetyl-CoA <=> Acetyl phosphate. Acetyl-CoA + Orthophosphate <=> CoA + Acetyl phosphate (R00230, EC 2.3.1.8). Catalysed by phosphate acetyltransferase: pta (CLL_A1234); putative phosphotransacetylase: CLL_A1466.
2) Acetyl phosphate <=> Acetate. ATP + Acetate <=> ADP + Acetyl phosphate (R00315, EC 2.7.2.1). Catalysed by acetate kinase: ackA (CLL_A1235).

Reaction sequence 6 (genes listed for only part of it)
1) beta-D-Glucose 6-phosphate => D-Glucono-1,5-lactone 6-phosphate. Reaction R02736 or R10907. No gene is listed for this step.
2) D-Glucono-1,5-lactone 6-phosphate => 6-Phospho-D-gluconate. D-Glucono-1,5-lactone 6-phosphate + H2O <=> 6-Phospho-D-gluconate (R02035, EC 3.1.1.31). Catalysed by 6-phosphogluconolactonase: CLL_A2914.
3) 6-Phospho-D-gluconate => D-Ribulose 5-phosphate. 6-Phospho-D-gluconate + NADP+ <=> D-Ribulose 5-phosphate + CO2 + NADPH + H+ (R01528, EC 1.1.1.44). Catalysed by 6-phosphogluconate dehydrogenase: gnd (CLL_A1312). Alternatively: 6-Phospho-D-gluconate + NAD+ <=> D-Ribulose 5-phosphate + CO2 + NADH + H+ (R10221, EC 1.1.1.343). Catalysed by 6-phosphogluconate dehydrogenase: gnd.
4) D-Ribulose 5-phosphate <=> D-Xylulose 5-phosphate. Reaction R01529 (rpe), as in step 4 of reaction sequence 2.
5) From the product of step 3: D-Ribulose 5-phosphate <=> D-Ribose 5-phosphate. Reaction R01056 (rpiB), as in step 5 of reaction sequence 2.
6) D-Ribose 5-phosphate + D-Xylulose 5-phosphate <=> Sedoheptulose 7-phosphate + D-Glyceraldehyde 3-phosphate. Reaction R01641 (CLL_A1583, CLL_A3355, CLL_A3356, CLL_A3528, CLL_A3529), as in step 3 of reaction sequence 2.
7) Sedoheptulose 7-phosphate + D-Glyceraldehyde 3-phosphate <=> D-Erythrose 4-phosphate + D-Fructose 6-phosphate. Reaction R08575 (CLL_A1586), as in step 2 of reaction sequence 2.
8) D-Erythrose 4-phosphate + D-Xylulose 5-phosphate <=> D-Fructose 6-phosphate + D-Glyceraldehyde 3-phosphate. Reaction R01067 (CLL_A1583, CLL_A3355, CLL_A3356, CLL_A3528, CLL_A3529), as in step 1 of reaction sequence 2.
9) D-Fructose 6-phosphate <=> alpha-D-Glucose 6-phosphate. Reaction R13199 (pgi), as in step 2 of reaction sequence 1.
10) alpha-D-Glucose 6-phosphate <=> beta-D-Glucose 6-phosphate (R02739, EC 5.3.1.9). Catalysed by glucose-6-phosphate isomerase: pgi.

Reaction sequence 7 (genes listed for only part of it)
1) Oxaloacetate + Acetyl-CoA <=> Citrate. Reaction R00351. No gene is listed for this step.
2) Citrate => Isocitrate. Citrate <=> cis-Aconitate + H2O (R01325, EC 4.2.1.3). Catalysed by aconitate hydratase: CLL_A0129. Then: Isocitrate <=> cis-Aconitate + H2O (R01900, EC 4.2.1.3). Catalysed by aconitate hydratase: CLL_A0129. Alternatively: Citrate <=> Isocitrate (R01324, EC 4.2.1.3). Catalysed by aconitate hydratase: CLL_A0129.
3) Isocitrate => 2-Oxoglutarate. Isocitrate + NADP+ <=> Oxalosuccinate + NADPH + H+ (R01899, EC 1.1.1.42). Catalysed by isocitrate dehydrogenase: CLL_A2649. Then: Oxalosuccinate <=> 2-Oxoglutarate + CO2 (R00268, EC 1.1.1.42). Catalysed by isocitrate dehydrogenase: CLL_A2649. Alternatively: Isocitrate + NADP+ <=> 2-Oxoglutarate + CO2 + NADPH + H+ (R00267, EC 1.1.1.42). Catalysed by isocitrate dehydrogenase: CLL_A2649.

Further reactions
  Acetyl-CoA => Malonyl-CoA. ATP + Acetyl-CoA + HCO3- <=> ADP + Orthophosphate + Malonyl-CoA (R00742, EC 6.4.1.2). Catalysed by acetyl-CoA carboxylase, biotin carboxylase subunit: accC (CLL_A1154); acetyl-CoA carboxylase carboxyl transferase subunit alpha: accA (CLL_A1156); acetyl-CoA carboxylase carboxyl transferase subunit beta: accD (CLL_A1155); acetyl-CoA carboxylase biotin carboxyl carrier protein: accB (CLL_A1152).
  Fumarate <=> (S)-Malate. (S)-Malate <=> Fumarate + H2O (R01082, EC 4.2.1.2). Catalysed by fumarate hydratase subunit alpha: CLL_A0278; fumarate hydratase subunit beta: fumB (CLL_A0279).
  Crotonoyl-CoA <=> (S)-3-Hydroxybutanoyl-CoA. (S)-3-Hydroxybutanoyl-CoA <=> Crotonoyl-CoA + H2O (R03026, EC 4.2.1.150). Catalysed by short-chain-enoyl-CoA hydratase: crt (CLL_A0373), CLL_A1990.
  Acetoacetyl-CoA <=> Acetyl-CoA. 2 Acetyl-CoA <=> CoA + Acetoacetyl-CoA (R00238, EC 2.3.1.9). Catalysed by acetyl-CoA C-acetyltransferase: CLL_A0490.
  D-Erythrose 4-phosphate + Glycerone phosphate => Sedoheptulose 1,7-bisphosphate. Sedoheptulose 1,7-bisphosphate <=> Glycerone phosphate + D-Erythrose 4-phosphate (R01829, EC 4.1.2.13). Catalysed by fructose-bisphosphate aldolase, class II: CLL_A1301, fba.
  Pyruvate => Phosphoenolpyruvate. ATP + Pyruvate + Orthophosphate <=> AMP + Phosphoenolpyruvate + Diphosphate (R00206, EC 2.7.9.1). Catalysed by pyruvate, orthophosphate dikinase: ppdK (CLL_A0910).
  Pyruvate => Oxaloacetate. ATP + Pyruvate + HCO3- <=> ADP + Orthophosphate + Oxaloacetate (R00344, EC 6.4.1.1). Catalysed by pyruvate carboxylase: pyc (CLL_A1699).
  Glycine => L-Serine. 5,10-Methylenetetrahydrofolate + Glycine + H2O <=> Tetrahydrofolate + L-Serine (R00945, EC 2.1.2.1). Catalysed by glycine hydroxymethyltransferase: glyA (CLL_A1084).
  Glycine => Ammonia. Glycine + Tetrahydrofolate + NAD+ <=> 5,10-Methylenetetrahydrofolate + Ammonia + CO2 + NADH + H+ (R01221, EC 1.4.1.27). Catalysed by dihydrolipoyl dehydrogenase: lpdA.
  (S)-Malate <=> Pyruvate. (S)-Malate + NAD+ <=> Pyruvate + CO2 + NADH + H+ (R00214, EC 1.1.1.38). Catalysed by malate dehydrogenase (oxaloacetate-decarboxylating): CLL_A3577.
  Formate + Tetrahydrofolate => 10-Formyltetrahydrofolate. Tetrahydrofolate + Formate + ATP <=> ADP + Orthophosphate + 10-Formyltetrahydrofolate (R00943, EC 6.3.4.3). Catalysed by formate--tetrahydrofolate ligase: fhs (CLL_A0173).
  10-Formyltetrahydrofolate => 5,10-Methenyltetrahydrofolate. 5,10-Methenyltetrahydrofolate + H2O <=> 10-Formyltetrahydrofolate + H+ (R01655, EC 3.5.4.9). Catalysed by methylenetetrahydrofolate dehydrogenase (NADP+) / methenyltetrahydrofolate cyclohydrolase: folD (CLL_A2405); methenyltetrahydrofolate cyclohydrolase: CLL_A2454.
  5,10-Methenyltetrahydrofolate => 5,10-Methylenetetrahydrofolate. 5,10-Methylenetetrahydrofolate + NADP+ <=> 5,10-Methenyltetrahydrofolate + NADPH (R01220, EC 1.5.1.5). Catalysed by methylenetetrahydrofolate dehydrogenase (NADP+) / methenyltetrahydrofolate cyclohydrolase: folD.
  5,10-Methylenetetrahydrofolate => 5-Methyltetrahydrofolate. 5-Methyltetrahydrofolate + NAD+ <=> 5,10-Methylenetetrahydrofolate + NADH + H+ (R07168, EC 1.5.1.54). Catalysed by methylenetetrahydrofolate reductase (NADH): metF (CLL_A2856).
  Propanoyl-CoA => Propenoyl-CoA. Electron-transferring flavoprotein + Propanoyl-CoA <=> Reduced electron-transferring flavoprotein + Propenoyl-CoA (R04432, EC 1.3.8.1). Catalysed by butyryl-CoA dehydrogenase: bcd (CLL_A0374), CLL_A1365, CLL_A1988.
  Glycerone => Glycerone phosphate. ATP + Glycerone <=> ADP + Glycerone phosphate (R01011, EC 2.7.1.29). Catalysed by triose/dihydroxyacetone kinase / FAD-AMP lyase (cyclizing): dhaKL (CLL_A0538).
  Dihydrolipoylprotein => Lipoylprotein. Dihydrolipoylprotein + NAD+ <=> Lipoylprotein + NADH + H+ (R03815, EC 1.8.1.4). Catalysed by dihydrolipoyl dehydrogenase: lpdA.
  3-Phospho-D-glycerate => 3-Phosphonooxypyruvate. 3-Phospho-D-glycerate + NAD+ <=> 3-Phosphonooxypyruvate + NADH + H+ (R01513, EC 1.1.1.95). Catalysed by D-3-phosphoglycerate dehydrogenase / 2-oxoglutarate reductase: CLL_A3438.
  D-Ribose 5-phosphate <=> 5-Phospho-alpha-D-ribose 1-diphosphate. ATP + D-Ribose 5-phosphate <=> AMP + 5-Phospho-alpha-D-ribose 1-diphosphate (R01049, EC 2.7.6.1). Catalysed by ribose-phosphate pyrophosphokinase: prsA (CLL_A0149), CLL_A1659, CLL_A2222.
  Butanoyl-CoA => Crotonoyl-CoA. Butanoyl-CoA + FAD <=> FADH2 + Crotonoyl-CoA (R01175, EC 1.3.8.1). Catalysed by butyryl-CoA dehydrogenase: bcd, CLL_A1365, CLL_A1988.
  (S)-3-Hydroxybutanoyl-CoA <=> Acetoacetyl-CoA. (S)-3-Hydroxybutanoyl-CoA + NADP+ <=> Acetoacetyl-CoA + NADPH + H+ (R01976, EC 1.1.1.157). Catalysed by 3-hydroxybutyryl-CoA dehydrogenase: hbd (CLL_A0377).
  D-Glyceraldehyde 3-phosphate => 3-Phospho-D-glycerate. D-Glyceraldehyde 3-phosphate + NADP+ + H2O <=> 3-Phospho-D-glycerate + NADPH + H+ (R01058, EC 1.2.1.9). Catalysed by glyceraldehyde-3-phosphate dehydrogenase (NADP+): gapN (CLL_A2040).
  2-Oxoglutarate => Succinyl-CoA. 2-Oxoglutarate + CoA + NAD+ <=> Succinyl-CoA + CO2 + NADH + H+ (R08549, EC 1.2.1.105). Catalysed by dihydrolipoyl dehydrogenase: lpdA.
  alpha-D-Glucose 6-phosphate <=> beta-D-Fructose 6-phosphate (R02740, EC 5.3.1.9). Catalysed by glucose-6-phosphate isomerase: pgi.
  L-Serine => Ammonia + Pyruvate. L-Serine <=> Pyruvate + Ammonia (R00220, EC 4.3.1.17, 4.3.1.19). Catalysed by L-serine dehydratase: sdaAA (CLL_A3108), sdaAB (CLL_A3109); threonine dehydratase: ilvA (CLL_A1070).
  Ammonia => Carbamoyl phosphate. ATP + Ammonia + HCO3- <=> ADP + Carbamoyl phosphate + H2O (R00150, EC 2.7.2.2). Catalysed by carbamate kinase: arcC (CLL_A0624).
  D-Gluconic acid => 6-Phospho-D-gluconate. ATP + D-Gluconic acid <=> ADP + 6-Phospho-D-gluconate (R01737, EC 2.7.1.12). Catalysed by gluconokinase: gntK (CLL_A1310).

Name of this pathway: Carbon metabolism - Clostridium botulinum B Eklund 17B (NRP)
KEGG pathway cbk01200
Class: Pathway map

Carbon metabolism is the most basic aspect of life. This map presents an overall view of central carbon metabolism, where the number of carbons is shown for each compound denoted by a circle, excluding a cofactor (CoA, CoM, THF, or THMPT) that is replaced by an asterisk. The map contains carbon utilization pathways of glycolysis (map00010), pentose phosphate pathway (map00030), and citrate cycle (map00020), and six known carbon fixation pathways (map00710 and map00720) as well as some pathways of methane metabolism (map00680). The six carbon fixation pathways are: (1) reductive pentose phosphate cycle (Calvin cycle) in plants and cyanobacteria that perform oxygenic photosynthesis, (2) reductive citrate cycle in photosynthetic green sulfur bacteria and some chemolithoautotrophs, (3) 3-hydroxypropionate bi-cycle in photosynthetic green nonsulfur bacteria, two variants of 4-hydroxybutyrate pathways in Crenarchaeota called (4) hydroxypropionate-hydroxybutyrate cycle and (5) dicarboxylate-hydroxybutyrate cycle, and (6) reductive acetyl-CoA pathway in methanogenic bacteria.

Modules complete in this genome
  Cysteine biosynthesis, serine => cysteine (M00021)
  Glycolysis, core module involving three-carbon compounds (M00002)
  PRPP biosynthesis, ribose-5P => PRPP (M00005)
  Glycolysis (Embden-Meyerhof pathway), glucose => pyruvate (M00001)
  Pentose phosphate pathway, non-oxidative phase, fructose-6P => ribose-5P (M00007)
  Phosphate acetyltransferase-acetate kinase pathway, acetyl-CoA => acetate (M00579)
  Pyruvate oxidation, pyruvate => acetyl-CoA (M00307)
